AGORA2 Escherichia coli O104 H4 str H112180280: Folate metabolism
Organism: Escherichia coli O104 H4 str H112180280
29 reactions and 36 genes.

1. 4-amino-4-deoxychorismate synthase (ADCS), EC 2.6.1.85
   chorismate + L-glutamine -> 4-amino-4-deoxychorismate + L-glutamate  (cytosol)
   Genes: 1042804.3.1594_22.peg or 1042804.3.3153_21.peg

2. 4-aminobenzoate synthase (ADCL), EC 4.1.3.38
   4-amino-4-deoxychorismate -> 4-Aminobenzoate + H+ + Pyruvate  (cytosol)
   Genes: 1042804.3.751.peg

3. dihydropteroate synthase (DHPS), EC 2.5.1.15
   2-Amino-4-hydroxy-6-hydroxymethyl-7,8-dihydropteridine + 4-Aminobenzoate -> Dihydropteroate + H2O  (cytosol)
   Genes: (GQU_RS0220280 or WP_000764731.1 or WP_000259029.1) or WP_000445231.1

4. dihydrofolate synthase (DHFS), EC 6.3.2.12
   ATP + Dihydropteroate + L-glutamate -> ADP + 7,8-Dihydrofolate + H+ + phosphate  (cytosol)
   Genes: 1042804.3.2182_11_19.peg

5. dihydrofolate reductase (DHFOR2), EC 1.5.1.3
   7,8-Dihydrofolate + NADP+ <-> Folate + NADPH  (cytosol)
   Genes: GQU_RS0211145 or (GQU_RS0222840 or WP_000624375.1 or GQU_RS0201840)

6. Dihydrofolate Reductase (DHFR), EC 1.5.1.3
   7,8-Dihydrofolate + H+ + NADPH <-> NADP+ + 5,6,7,8-Tetrahydrofolate  (cytosol)
   Genes: 1042804.3.4146_12.peg

7. 5-Formyltetrahydrofolate:L-glutamate N-formiminotransferase (5MTHFGLUNFT)
   5-formyltetrahydrofolate(2-) + L-glutamate <-> H+ + N-Formyl-L-glutamate + 5,6,7,8-Tetrahydrofolate  (cytosol)
   Genes: GQU_RS0220795 or WP_000004454.1

8. TetrahydrofolateL-glutamate gamma-ligase (ADP-forming) (FPGS_tm), EC 6.3.2.17
   ATP + L-glutamate + 5,6,7,8-Tetrahydrofolate -> ADP + H+ + phosphate + Tetrahydrofolyl-[Glu](2)  (cytosol)
   Genes: 1042804.3.2182_11_19.peg

9. Glutamate formiminotransferase (EC 2.1.2.5) @ Glutamate formyltransferase (GLUFORT)
   5-Formiminotetrahydrofolate + L-glutamate <-> N-Formimidoyl-L-glutamate + H+ + 5,6,7,8-Tetrahydrofolate  (cytosol)
   Genes: GQU_RS0220795 or WP_000004454.1

10. Glycine Cleavage System (GLYCL), EC 2.1.2.10
   Glycine + NAD+ + 5,6,7,8-Tetrahydrofolate -> CO2 + 5,10-Methylenetetrahydrofolate + NADH + Ammonium  (cytosol)
   Genes: GQU_RS0216415 or WP_001028614.1 or WP_000173474.1

11. methylenetetrahydrofolate reductase NADPH2 (METFR), EC 1.5.1.20
   5-Methyltetrahydrofolate + NADP+ <-> 2 H+ + 5,10-Methylenetetrahydrofolate + NADPH  (cytosol)
   Genes: WP_000007520.1 or GQU_RS0224570

12. Methylenetetrahydrofolate Dehydrogenase (NADP) (MTHFD), EC 1.5.1.5
   5,10-Methylenetetrahydrofolate + NADP+ <-> 5,10-Methenyltetrahydrofolate + NADPH  (cytosol)
   Genes: GQU_RS0204290 and GQU_RS0204290

13. aminomethyltransferase (FOMETR)
   5-formyltetrahydrofolate(2-) + H+ <-> H2O + 5,10-Methenyltetrahydrofolate  (cytosol)
   Genes: WP_000173474.1 or WP_001028614.1 or GQU_RS0216415

14. Methenyltetrahydrofolate Cyclohydrolase (MTHFC), EC 3.5.4.9
   H2O + 5,10-Methenyltetrahydrofolate <-> 10-Formyltetrahydrofolate + H+  (cytosol)
   Genes: GQU_RS0204290 and GQU_RS0204290

15. Folylpolyglutamate Synthetase (10Fthf) (FPGS7), EC 6.3.2.17
   10-Formyltetrahydrofolate + ATP + 4 L-glutamate -> 10-formyltetrahydrofolate-[Glu](5) + ADP + 3 H2O + H+ + phosphate  (cytosol)
   Genes: GQU_RS0215390 and GQU_RS0215390

16. formyltetrahydrofolate deformylase (FTHFD), EC 3.5.1.10
   10-Formyltetrahydrofolate + H2O -> Formate + H+ + 5,6,7,8-Tetrahydrofolate  (cytosol)
   Genes: WP_000555849.1 or GQU_RS0208835

17. rxn03005 (THFHL)
   N2-Formyl-N1-(5-phospho-D-ribosyl)glycinamide + 2 H+ + 5,6,7,8-Tetrahydrofolate <-> N1-(5-Phospho-D-ribosyl)glycinamide + H2O + 5,10-Methenyltetrahydrofolate  (cytosol)
   Genes: GQU_RS0216415 or WP_000173474.1 or WP_001028614.1

18. dihydropteroate synthase (FOLD3), EC 2.5.1.15
   2-Amino-4-hydroxy-6-hydroxymethyl-7,8-dihydropteridine diphosphate + 4-Aminobenzoate -> Dihydropteroate + Diphosphate  (cytosol)
   Genes: 1042804.3.2789.peg or 1042804.3.3310.peg

19. alkaline phosphatase (Dihydroneopterin) (AKP1), EC 3.1.3.1
   7,8-dihydroneopterin 3-triphosphate(4-) + 3 H2O -> Dihydroneopterin + 2 H+ + 3 phosphate  (cytosol)
   Genes: WP_001351506.1 or GQU_RS0203560

20. dihydroneopterin aldolase (DHNPA), EC 4.1.2.25
   Dihydroneopterin -> 2-Amino-4-hydroxy-6-hydroxymethyl-7,8-dihydropteridine + glycolaldehyde  (cytosol)
   Genes: 1042804.3.3433_7.peg

21. 2-amino-4-hydroxy-6-hydroxymethyldihydropteridine diphosphokinase (HPPK), EC 2.7.6.3
   2-Amino-4-hydroxy-6-hydroxymethyl-7,8-dihydropteridine + ATP -> 2-Amino-4-hydroxy-6-hydroxymethyl-7,8-dihydropteridine diphosphate + AMP + H+  (cytosol)
   Genes: 1042804.3.4049.peg

22. Meso-diaminopimelate D-dehydrogenase (DAPMDH), EC 1.4.1.16
   meso-2,6-Diaminoheptanedioate + H2O + NADP+ <-> H+ + L-2-Amino-6-oxopimelate + NADPH + Ammonium  (cytosol)
   Genes: 1042804.3.4585.peg

23. Dihydroneopterin triphosphate pyrophosphatase (DNTPPA), EC 3.6.1.-
   7,8-dihydroneopterin 3-triphosphate(4-) + H2O -> Dihydroneopterin monophosphate + H+ + Diphosphate  (cytosol)

24. Dihydroneopterin monophosphate dephosphorylase (DNMPPA), EC 3.6.1.-
   Dihydroneopterin monophosphate + H2O -> Dihydroneopterin + phosphate  (cytosol)

25. 5-Formethyltetrahydrofolate Cyclo-Ligase (FTHFCL), EC 6.3.3.2
   5-formyltetrahydrofolate(2-) + ATP -> ADP + 5,10-Methenyltetrahydrofolate + phosphate  (cytosol)
   Genes: GQU_RS0218460 or WP_000192748.1

26. GTP 7, 8-8, 9-Dihydrolase (r0120), EC 3.5.4.16
   GTP + H2O -> Formamidopyrimidine nucleoside triphosphate  (cytosol)
   Genes: GQU_RS0214630 or (GQU_RS0223115 or WP_001065695.1)

27. Formamidopyrimidine Nucleoside Triphosphate 7, 8-8, 9-Dihydrolase (r0775), EC 3.5.4.16
   Formamidopyrimidine nucleoside triphosphate + H2O -> 2,5-Diaminopyrimidine nucleoside triphosphate + Formate + H+  (cytosol)
   Genes: GQU_RS0214630 or (WP_001065695.1 or GQU_RS0223115)

28. GTP 7, 8-8, 9-Dihydrolase (r0777), EC 3.5.4.16
   2,5-Diaminopyrimidine nucleoside triphosphate -> 2,5-Diamino-6-(5-triphosphoryl-3,4-trihydroxy-2-oxopentyl)- amino-4-oxopyrimidine  (cytosol)
   Genes: GQU_RS0214630 or (GQU_RS0223115 or WP_001065695.1)

29. 2-Amino-4-Hydroxy-6- (Erythro-1, 2, 3-Trihydroxypropyl) Dihydropteridine Triphosphate 7, 8-8, 9-Dihydrolase (r0708), EC 3.5.4.16
   7,8-dihydroneopterin 3-triphosphate(4-) + H2O -> 2,5-Diamino-6-(5-triphosphoryl-3,4-trihydroxy-2-oxopentyl)- amino-4-oxopyrimidine  (cytosol)
   Genes: GQU_RS0214630 or (GQU_RS0223115 or WP_001065695.1)